Pathway: Metabolic pathways - Halomonas sp. A40-4 (part 1 of 5)
KEGG pathway hspe01100
Organism: Halomonas sp. A40-4 (Prokaryotes > Bacteria > other Gammaproteobacteria > Halomonas)
The steps and any description are KEGG's general ones. This genome's genes are matched to them by orthology.
Only part of this genome's gene assignments is listed here.
Class: Pathway map

## Fatty acid biosynthesis, elongation (module M00083, complete in this genome)
(1) Acetyl-[acyl-carrier protein] + Malonyl-[acyl-carrier protein] <=> Acetoacetyl-[acp]. Acetyl-[acyl-carrier protein] + Malonyl-[acyl-carrier protein] <=> Acetoacetyl-[acp] + CO2 + Acyl-carrier protein (R04355, EC 2.3.1.179, 2.3.1.41). Catalysed by 3-oxoacyl-[acyl-carrier-protein] synthase I: fabB (IT895_00575); 3-oxoacyl-[acyl-carrier-protein] synthase II: fabF (IT895_10720).
(2) Acetoacetyl-[acp] <=> (3R)-3-Hydroxybutanoyl-[acyl-carrier protein]. (3R)-3-Hydroxybutanoyl-[acyl-carrier protein] + NADP+ <=> Acetoacetyl-[acp] + NADPH + H+ (R04533, EC 1.1.1.100). Catalysed by 3-oxoacyl-[acyl-carrier protein] reductase: IT895_05680, IT895_09855.
(3) (3R)-3-Hydroxybutanoyl-[acyl-carrier protein] <=> But-2-enoyl-[acyl-carrier protein]. (3R)-3-Hydroxybutanoyl-[acyl-carrier protein] <=> But-2-enoyl-[acyl-carrier protein] + H2O (R04428, EC 4.2.1.59). Catalysed by 3-hydroxyacyl-[acyl-carrier protein] dehydratase / trans-2-decenoyl-[acyl-carrier protein] isomerase: fabA (IT895_00580); 3-hydroxyacyl-[acyl-carrier-protein] dehydratase: fabZ (IT895_02560).
(4) But-2-enoyl-[acyl-carrier protein] <=> Butyryl-[acp]. Butyryl-[acp] + NAD+ <=> But-2-enoyl-[acyl-carrier protein] + NADH + H+ (R04429, EC 1.3.1.9). Catalysed by enoyl-[acyl-carrier protein] reductase / trans-2-enoyl-CoA reductase (NAD+): IT895_04320.
(5) Butyryl-[acp] + Malonyl-[acyl-carrier protein] <=> 3-Oxohexanoyl-[acp]. Butyryl-[acp] + Malonyl-[acyl-carrier protein] <=> 3-Oxohexanoyl-[acp] + CO2 + Acyl-carrier protein (R04952, EC 2.3.1.179, 2.3.1.41). Catalysed by 3-oxoacyl-[acyl-carrier-protein] synthase I: fabB; 3-oxoacyl-[acyl-carrier-protein] synthase II: fabF.
(6) 3-Oxohexanoyl-[acp] <=> (3R)-3-Hydroxyhexanoyl-[acyl-carrier protein]. (3R)-3-Hydroxyhexanoyl-[acyl-carrier protein] + NADP+ <=> 3-Oxohexanoyl-[acp] + NADPH + H+ (R04953, EC 1.1.1.100). Catalysed by 3-oxoacyl-[acyl-carrier protein] reductase: IT895_05680, IT895_09855.
(7) (3R)-3-Hydroxyhexanoyl-[acyl-carrier protein] <=> trans-Hex-2-enoyl-[acp]. (3R)-3-Hydroxyhexanoyl-[acyl-carrier protein] <=> trans-Hex-2-enoyl-[acp] + H2O (R04954, EC 4.2.1.59). Catalysed by 3-hydroxyacyl-[acyl-carrier protein] dehydratase / trans-2-decenoyl-[acyl-carrier protein] isomerase: fabA; 3-hydroxyacyl-[acyl-carrier-protein] dehydratase: fabZ.
(8) trans-Hex-2-enoyl-[acp] <=> Hexanoyl-[acp]. Hexanoyl-[acp] + NAD+ <=> trans-Hex-2-enoyl-[acp] + NADH + H+ (R04955, EC 1.3.1.9). Catalysed by enoyl-[acyl-carrier protein] reductase / trans-2-enoyl-CoA reductase (NAD+): IT895_04320.
(9) Hexanoyl-[acp] + Malonyl-[acyl-carrier protein] <=> 3-Oxooctanoyl-[acp]. Hexanoyl-[acp] + Malonyl-[acyl-carrier protein] <=> 3-Oxooctanoyl-[acp] + CO2 + Acyl-carrier protein (R04957, EC 2.3.1.179, 2.3.1.41). Catalysed by 3-oxoacyl-[acyl-carrier-protein] synthase I: fabB; 3-oxoacyl-[acyl-carrier-protein] synthase II: fabF.
(10) 3-Oxooctanoyl-[acp] <=> (3R)-3-Hydroxyoctanoyl-[acyl-carrier protein]. (3R)-3-Hydroxyoctanoyl-[acyl-carrier protein] + NADP+ <=> 3-Oxooctanoyl-[acp] + NADPH + H+ (R04536, EC 1.1.1.100). Catalysed by 3-oxoacyl-[acyl-carrier protein] reductase: IT895_05680, IT895_09855.
(11) (3R)-3-Hydroxyoctanoyl-[acyl-carrier protein] <=> trans-Oct-2-enoyl-[acp]. (3R)-3-Hydroxyoctanoyl-[acyl-carrier protein] <=> trans-Oct-2-enoyl-[acp] + H2O (R04537, EC 4.2.1.59). Catalysed by 3-hydroxyacyl-[acyl-carrier protein] dehydratase / trans-2-decenoyl-[acyl-carrier protein] isomerase: fabA; 3-hydroxyacyl-[acyl-carrier-protein] dehydratase: fabZ.
(12) trans-Oct-2-enoyl-[acp] <=> Octanoyl-[acp]. Octanoyl-[acp] + NAD+ <=> trans-Oct-2-enoyl-[acp] + NADH + H+ (R04958, EC 1.3.1.9). Catalysed by enoyl-[acyl-carrier protein] reductase / trans-2-enoyl-CoA reductase (NAD+): IT895_04320.
(13) Octanoyl-[acp] + Malonyl-[acyl-carrier protein] <=> 3-Oxodecanoyl-[acp]. Octanoyl-[acp] + Malonyl-[acyl-carrier protein] <=> 3-Oxodecanoyl-[acp] + CO2 + Acyl-carrier protein (R04960, EC 2.3.1.179, 2.3.1.41). Catalysed by 3-oxoacyl-[acyl-carrier-protein] synthase I: fabB; 3-oxoacyl-[acyl-carrier-protein] synthase II: fabF.
(14) 3-Oxodecanoyl-[acp] <=> (3R)-3-Hydroxydecanoyl-[acyl-carrier protein]. (3R)-3-Hydroxydecanoyl-[acyl-carrier protein] + NADP+ <=> 3-Oxodecanoyl-[acp] + NADPH (R04534, EC 1.1.1.100). Catalysed by 3-oxoacyl-[acyl-carrier protein] reductase: IT895_05680, IT895_09855.
(15) (3R)-3-Hydroxydecanoyl-[acyl-carrier protein] <=> trans-Dec-2-enoyl-[acp]. (3R)-3-Hydroxydecanoyl-[acyl-carrier protein] <=> trans-Dec-2-enoyl-[acp] + H2O (R04535, EC 4.2.1.59). Catalysed by 3-hydroxyacyl-[acyl-carrier protein] dehydratase / trans-2-decenoyl-[acyl-carrier protein] isomerase: fabA; 3-hydroxyacyl-[acyl-carrier-protein] dehydratase: fabZ.
(16) trans-Dec-2-enoyl-[acp] <=> Decanoyl-[acp]. Decanoyl-[acp] + NAD+ <=> trans-Dec-2-enoyl-[acp] + NADH + H+ (R04961, EC 1.3.1.9). Catalysed by enoyl-[acyl-carrier protein] reductase / trans-2-enoyl-CoA reductase (NAD+): IT895_04320.
(17) Decanoyl-[acp] + Malonyl-[acyl-carrier protein] <=> 3-Oxododecanoyl-[acp]. Decanoyl-[acp] + Malonyl-[acyl-carrier protein] <=> 3-Oxododecanoyl-[acp] + CO2 + Acyl-carrier protein (R04963, EC 2.3.1.179, 2.3.1.41). Catalysed by 3-oxoacyl-[acyl-carrier-protein] synthase I: fabB; 3-oxoacyl-[acyl-carrier-protein] synthase II: fabF.
(18) 3-Oxododecanoyl-[acp] <=> (3R)-3-Hydroxydodecanoyl-[acyl-carrier protein]. (3R)-3-Hydroxydodecanoyl-[acyl-carrier protein] + NADP+ <=> 3-Oxododecanoyl-[acp] + NADPH + H+ (R04964, EC 1.1.1.100). Catalysed by 3-oxoacyl-[acyl-carrier protein] reductase: IT895_05680, IT895_09855.
(19) (3R)-3-Hydroxydodecanoyl-[acyl-carrier protein] <=> trans-Dodec-2-enoyl-[acp]. (3R)-3-Hydroxydodecanoyl-[acyl-carrier protein] <=> trans-Dodec-2-enoyl-[acp] + H2O (R04965, EC 4.2.1.59). Catalysed by 3-hydroxyacyl-[acyl-carrier protein] dehydratase / trans-2-decenoyl-[acyl-carrier protein] isomerase: fabA; 3-hydroxyacyl-[acyl-carrier-protein] dehydratase: fabZ.
(20) trans-Dodec-2-enoyl-[acp] <=> Dodecanoyl-[acyl-carrier protein]. Dodecanoyl-[acyl-carrier protein] + NAD+ <=> trans-Dodec-2-enoyl-[acp] + NADH + H+ (R04724, EC 1.3.1.9). Catalysed by enoyl-[acyl-carrier protein] reductase / trans-2-enoyl-CoA reductase (NAD+): IT895_04320.
(21) Dodecanoyl-[acyl-carrier protein] + Malonyl-[acyl-carrier protein] <=> 3-Oxotetradecanoyl-[acp]. Dodecanoyl-[acyl-carrier protein] + Malonyl-[acyl-carrier protein] <=> 3-Oxotetradecanoyl-[acp] + CO2 + Acyl-carrier protein (R04726, EC 2.3.1.179, 2.3.1.41). Catalysed by 3-oxoacyl-[acyl-carrier-protein] synthase I: fabB; 3-oxoacyl-[acyl-carrier-protein] synthase II: fabF.
(22) 3-Oxotetradecanoyl-[acp] <=> (3R)-3-Hydroxytetradecanoyl-[acyl-carrier protein]. (3R)-3-Hydroxytetradecanoyl-[acyl-carrier protein] + NADP+ <=> 3-Oxotetradecanoyl-[acp] + NADPH + H+ (R04566, EC 1.1.1.100). Catalysed by 3-oxoacyl-[acyl-carrier protein] reductase: IT895_05680, IT895_09855.
(23) (3R)-3-Hydroxytetradecanoyl-[acyl-carrier protein] <=> trans-Tetradec-2-enoyl-[acp]. (3R)-3-Hydroxytetradecanoyl-[acyl-carrier protein] <=> trans-Tetradec-2-enoyl-[acp] + H2O (R04568, EC 4.2.1.59). Catalysed by 3-hydroxyacyl-[acyl-carrier protein] dehydratase / trans-2-decenoyl-[acyl-carrier protein] isomerase: fabA; 3-hydroxyacyl-[acyl-carrier-protein] dehydratase: fabZ.
(24) trans-Tetradec-2-enoyl-[acp] <=> Tetradecanoyl-[acp]. Tetradecanoyl-[acp] + NAD+ <=> trans-Tetradec-2-enoyl-[acp] + NADH + H+ (R04966, EC 1.3.1.9). Catalysed by enoyl-[acyl-carrier protein] reductase / trans-2-enoyl-CoA reductase (NAD+): IT895_04320.
(25) Tetradecanoyl-[acp] + Malonyl-[acyl-carrier protein] <=> 3-Oxohexadecanoyl-[acp]. Tetradecanoyl-[acp] + Malonyl-[acyl-carrier protein] <=> 3-Oxohexadecanoyl-[acp] + CO2 + Acyl-carrier protein (R04968, EC 2.3.1.179, 2.3.1.41). Catalysed by 3-oxoacyl-[acyl-carrier-protein] synthase I: fabB; 3-oxoacyl-[acyl-carrier-protein] synthase II: fabF.
(26) 3-Oxohexadecanoyl-[acp] <=> (3R)-3-Hydroxypalmitoyl-[acyl-carrier protein]. (3R)-3-Hydroxypalmitoyl-[acyl-carrier protein] + NADP+ <=> 3-Oxohexadecanoyl-[acp] + NADPH + H+ (R04543, EC 1.1.1.100). Catalysed by 3-oxoacyl-[acyl-carrier protein] reductase: IT895_05680, IT895_09855.
(27) (3R)-3-Hydroxypalmitoyl-[acyl-carrier protein] <=> trans-Hexadec-2-enoyl-[acp]. (3R)-3-Hydroxypalmitoyl-[acyl-carrier protein] <=> trans-Hexadec-2-enoyl-[acp] + H2O (R04544, EC 4.2.1.59). Catalysed by 3-hydroxyacyl-[acyl-carrier protein] dehydratase / trans-2-decenoyl-[acyl-carrier protein] isomerase: fabA; 3-hydroxyacyl-[acyl-carrier-protein] dehydratase: fabZ.
(28) trans-Hexadec-2-enoyl-[acp] <=> Hexadecanoyl-[acp]. Hexadecanoyl-[acp] + NAD+ <=> trans-Hexadec-2-enoyl-[acp] + NADH + H+ (R04969, EC 1.3.1.9). Catalysed by enoyl-[acyl-carrier protein] reductase / trans-2-enoyl-CoA reductase (NAD+): IT895_04320.

## beta-Oxidation (module M00087, complete in this genome)
(1) Palmitoyl-CoA <=> trans-Hexadec-2-enoyl-CoA. Reaction R01279.
(2) trans-Hexadec-2-enoyl-CoA <=> (S)-3-Hydroxyhexadecanoyl-CoA. (S)-3-Hydroxyhexadecanoyl-CoA <=> trans-Hexadec-2-enoyl-CoA + H2O (R04738, EC 4.2.1.17). Catalysed by 3-hydroxyacyl-CoA dehydrogenase / enoyl-CoA hydratase / 3-hydroxybutyryl-CoA epimerase / enoyl-CoA isomerase: fadB (IT895_07015).
(3) (S)-3-Hydroxyhexadecanoyl-CoA <=> 3-Oxopalmitoyl-CoA. (S)-3-Hydroxyhexadecanoyl-CoA + NAD+ <=> 3-Oxopalmitoyl-CoA + NADH + H+ (R04737, EC 1.1.1.35). Catalysed by 3-hydroxyacyl-CoA dehydrogenase / enoyl-CoA hydratase / 3-hydroxybutyryl-CoA epimerase / enoyl-CoA isomerase: fadB.
(4) 3-Oxopalmitoyl-CoA <=> Tetradecanoyl-CoA + Acetyl-CoA. Tetradecanoyl-CoA + Acetyl-CoA <=> CoA + 3-Oxopalmitoyl-CoA (R03991, EC 2.3.1.16). Catalysed by acetyl-CoA acyltransferase: fadA (IT895_07020).
(5) Tetradecanoyl-CoA <=> trans-Tetradec-2-enoyl-CoA. Reaction R03990.
(6) trans-Tetradec-2-enoyl-CoA <=> (S)-3-Hydroxytetradecanoyl-CoA. (S)-3-Hydroxytetradecanoyl-CoA <=> trans-Tetradec-2-enoyl-CoA + H2O (R04740, EC 4.2.1.17). Catalysed by 3-hydroxyacyl-CoA dehydrogenase / enoyl-CoA hydratase / 3-hydroxybutyryl-CoA epimerase / enoyl-CoA isomerase: fadB.
(7) (S)-3-Hydroxytetradecanoyl-CoA <=> 3-Oxotetradecanoyl-CoA. (S)-3-Hydroxytetradecanoyl-CoA + NAD+ <=> 3-Oxotetradecanoyl-CoA + NADH (R04739, EC 1.1.1.35). Catalysed by 3-hydroxyacyl-CoA dehydrogenase / enoyl-CoA hydratase / 3-hydroxybutyryl-CoA epimerase / enoyl-CoA isomerase: fadB.
(8) 3-Oxotetradecanoyl-CoA <=> Lauroyl-CoA + Acetyl-CoA. Lauroyl-CoA + Acetyl-CoA <=> CoA + 3-Oxotetradecanoyl-CoA (R03858, EC 2.3.1.16). Catalysed by acetyl-CoA acyltransferase: fadA.
(9) Lauroyl-CoA <=> 2-trans-Dodecenoyl-CoA. Reaction R03857.
(10) 2-trans-Dodecenoyl-CoA <=> (S)-3-Hydroxydodecanoyl-CoA. (S)-3-Hydroxydodecanoyl-CoA <=> 2-trans-Dodecenoyl-CoA + H2O (R04170, EC 4.2.1.17). Catalysed by 3-hydroxyacyl-CoA dehydrogenase / enoyl-CoA hydratase / 3-hydroxybutyryl-CoA epimerase / enoyl-CoA isomerase: fadB.
(11) (S)-3-Hydroxydodecanoyl-CoA <=> 3-Oxododecanoyl-CoA. (S)-3-Hydroxydodecanoyl-CoA + NAD+ <=> 3-Oxododecanoyl-CoA + NADH + H+ (R04741, EC 1.1.1.35). Catalysed by 3-hydroxyacyl-CoA dehydrogenase / enoyl-CoA hydratase / 3-hydroxybutyryl-CoA epimerase / enoyl-CoA isomerase: fadB.
(12) 3-Oxododecanoyl-CoA <=> Decanoyl-CoA + Acetyl-CoA. Decanoyl-CoA + Acetyl-CoA <=> CoA + 3-Oxododecanoyl-CoA (R04742, EC 2.3.1.16). Catalysed by acetyl-CoA acyltransferase: fadA.
(13) Decanoyl-CoA <=> trans-Dec-2-enoyl-CoA. Reaction R04754.
(14) trans-Dec-2-enoyl-CoA <=> (S)-Hydroxydecanoyl-CoA. (S)-Hydroxydecanoyl-CoA <=> trans-Dec-2-enoyl-CoA + H2O (R04744, EC 4.2.1.17). Catalysed by 3-hydroxyacyl-CoA dehydrogenase / enoyl-CoA hydratase / 3-hydroxybutyryl-CoA epimerase / enoyl-CoA isomerase: fadB.
(15) (S)-Hydroxydecanoyl-CoA <=> 3-Oxodecanoyl-CoA. Reaction R04743.
(16) 3-Oxodecanoyl-CoA <=> Octanoyl-CoA + Acetyl-CoA. Octanoyl-CoA + Acetyl-CoA <=> CoA + 3-Oxodecanoyl-CoA (R03778, EC 2.3.1.16). Catalysed by acetyl-CoA acyltransferase: fadA.
(17) Octanoyl-CoA <=> trans-Oct-2-enoyl-CoA. Reaction R03777.
(18) trans-Oct-2-enoyl-CoA <=> (S)-3-Hydroxyoctanoyl-CoA. (S)-3-Hydroxyoctanoyl-CoA <=> trans-Oct-2-enoyl-CoA + H2O (R04746, EC 4.2.1.17). Catalysed by 3-hydroxyacyl-CoA dehydrogenase / enoyl-CoA hydratase / 3-hydroxybutyryl-CoA epimerase / enoyl-CoA isomerase: fadB.
(19) (S)-3-Hydroxyoctanoyl-CoA <=> 3-Oxooctanoyl-CoA. (S)-3-Hydroxyoctanoyl-CoA + NAD+ <=> 3-Oxooctanoyl-CoA + NADH + H+ (R04745, EC 1.1.1.35). Catalysed by 3-hydroxyacyl-CoA dehydrogenase / enoyl-CoA hydratase / 3-hydroxybutyryl-CoA epimerase / enoyl-CoA isomerase: fadB.
(20) 3-Oxooctanoyl-CoA <=> Hexanoyl-CoA + Acetyl-CoA. Hexanoyl-CoA + Acetyl-CoA <=> CoA + 3-Oxooctanoyl-CoA (R04747, EC 2.3.1.16). Catalysed by acetyl-CoA acyltransferase: fadA.
(21) Hexanoyl-CoA <=> trans-Hex-2-enoyl-CoA. Reaction R04751.
(22) trans-Hex-2-enoyl-CoA <=> (S)-Hydroxyhexanoyl-CoA. (S)-Hydroxyhexanoyl-CoA <=> trans-Hex-2-enoyl-CoA + H2O (R04749, EC 4.2.1.17). Catalysed by 3-hydroxyacyl-CoA dehydrogenase / enoyl-CoA hydratase / 3-hydroxybutyryl-CoA epimerase / enoyl-CoA isomerase: fadB.
(23) (S)-Hydroxyhexanoyl-CoA <=> 3-Oxohexanoyl-CoA. (S)-Hydroxyhexanoyl-CoA + NAD+ <=> 3-Oxohexanoyl-CoA + NADH + H+ (R04748, EC 1.1.1.35). Catalysed by 3-hydroxyacyl-CoA dehydrogenase / enoyl-CoA hydratase / 3-hydroxybutyryl-CoA epimerase / enoyl-CoA isomerase: fadB.
(24) 3-Oxohexanoyl-CoA <=> Butanoyl-CoA + Acetyl-CoA. Acetyl-CoA + Butanoyl-CoA <=> CoA + 3-Oxohexanoyl-CoA (R01177, EC 2.3.1.16). Catalysed by acetyl-CoA acyltransferase: fadA.
(25) Butanoyl-CoA <=> Crotonoyl-CoA. Reaction R01175.
(26) Crotonoyl-CoA <=> (S)-3-Hydroxybutanoyl-CoA. (S)-3-Hydroxybutanoyl-CoA <=> Crotonoyl-CoA + H2O (R03026, EC 4.2.1.17). Catalysed by 3-hydroxyacyl-CoA dehydrogenase / enoyl-CoA hydratase / 3-hydroxybutyryl-CoA epimerase / enoyl-CoA isomerase: fadB.
(27) (S)-3-Hydroxybutanoyl-CoA <=> Acetoacetyl-CoA. (S)-3-Hydroxybutanoyl-CoA + NAD+ <=> Acetoacetyl-CoA + NADH + H+ (R01975, EC 1.1.1.35). Catalysed by 3-hydroxyacyl-CoA dehydrogenase / enoyl-CoA hydratase / 3-hydroxybutyryl-CoA epimerase / enoyl-CoA isomerase: fadB.
(28) Acetoacetyl-CoA <=> Acetyl-CoA. 2 Acetyl-CoA <=> CoA + Acetoacetyl-CoA (R00238, EC 2.3.1.16). Catalysed by acetyl-CoA acyltransferase: fadA.

## De novo purine biosynthesis, PRPP + glutamine => IMP (module M00048, complete in this genome)
(1) 5-Phospho-alpha-D-ribose 1-diphosphate + L-Glutamine <=> 5-Phosphoribosylamine. 5-Phosphoribosylamine + Diphosphate + L-Glutamate <=> L-Glutamine + 5-Phospho-alpha-D-ribose 1-diphosphate + H2O (R01072, EC 2.4.2.14). Catalysed by amidophosphoribosyltransferase: purF (IT895_08200).
(2) 5-Phosphoribosylamine <=> 5'-Phosphoribosylglycinamide. ATP + 5-Phosphoribosylamine + Glycine <=> ADP + Orthophosphate + 5'-Phosphoribosylglycinamide (R04144, EC 6.3.4.13). Catalysed by phosphoribosylamine---glycine ligase: purD (IT895_05225).
(3) 5'-Phosphoribosylglycinamide <=> 5'-Phosphoribosyl-N-formylglycinamide. 10-Formyltetrahydrofolate + 5'-Phosphoribosylglycinamide <=> Tetrahydrofolate + 5'-Phosphoribosyl-N-formylglycinamide (R04325, EC 2.1.2.2). Catalysed by phosphoribosylglycinamide formyltransferase 1: purN (IT895_08265).
(4) 5'-Phosphoribosyl-N-formylglycinamide <=> 2-(Formamido)-N1-(5'-phosphoribosyl)acetamidine. ATP + 5'-Phosphoribosyl-N-formylglycinamide + L-Glutamine + H2O <=> ADP + Orthophosphate + 2-(Formamido)-N1-(5'-phosphoribosyl)acetamidine + L-Glutamate (R04463, EC 6.3.5.3). Catalysed by phosphoribosylformylglycinamidine synthase: purL (IT895_15375).
(5) 2-(Formamido)-N1-(5'-phosphoribosyl)acetamidine <=> Aminoimidazole ribotide. ATP + 2-(Formamido)-N1-(5'-phosphoribosyl)acetamidine <=> ADP + Orthophosphate + Aminoimidazole ribotide (R04208, EC 6.3.3.1). Catalysed by phosphoribosylformylglycinamidine cyclo-ligase: purM (IT895_08270).
(6) Aminoimidazole ribotide <=> 5-Carboxyamino-1-(5-phospho-D-ribosyl)imidazole. Reaction R07404.
(7) 5-Carboxyamino-1-(5-phospho-D-ribosyl)imidazole <=> 1-(5-Phospho-D-ribosyl)-5-amino-4-imidazolecarboxylate (R07405, EC 5.4.99.18). Catalysed by 5-(carboxyamino)imidazole ribonucleotide mutase: purE (IT895_04920).
(8) 1-(5-Phospho-D-ribosyl)-5-amino-4-imidazolecarboxylate <=> 1-(5'-Phosphoribosyl)-5-amino-4-(N-succinocarboxamide)-imidazole. ATP + 1-(5-Phospho-D-ribosyl)-5-amino-4-imidazolecarboxylate + L-Aspartate <=> ADP + Orthophosphate + 1-(5'-Phosphoribosyl)-5-amino-4-(N-succinocarboxamide)-imidazole (R04591, EC 6.3.2.6). Catalysed by phosphoribosylaminoimidazole-succinocarboxamide synthase: purC (IT895_15305).
(9) 1-(5'-Phosphoribosyl)-5-amino-4-(N-succinocarboxamide)-imidazole <=> 1-(5'-Phosphoribosyl)-5-amino-4-imidazolecarboxamide. 1-(5'-Phosphoribosyl)-5-amino-4-(N-succinocarboxamide)-imidazole <=> Fumarate + 1-(5'-Phosphoribosyl)-5-amino-4-imidazolecarboxamide (R04559, EC 4.3.2.2). Catalysed by adenylosuccinate lyase: purB (IT895_12930).
(10) 1-(5'-Phosphoribosyl)-5-amino-4-imidazolecarboxamide <=> 1-(5'-Phosphoribosyl)-5-formamido-4-imidazolecarboxamide. 10-Formyltetrahydrofolate + 1-(5'-Phosphoribosyl)-5-amino-4-imidazolecarboxamide <=> Tetrahydrofolate + 1-(5'-Phosphoribosyl)-5-formamido-4-imidazolecarboxamide (R04560, EC 2.1.2.3). Catalysed by phosphoribosylaminoimidazolecarboxamide formyltransferase / IMP cyclohydrolase: purH (IT895_09820).
(11) 1-(5'-Phosphoribosyl)-5-formamido-4-imidazolecarboxamide <=> IMP. IMP + H2O <=> 1-(5'-Phosphoribosyl)-5-formamido-4-imidazolecarboxamide (R01127, EC 3.5.4.10). Catalysed by phosphoribosylaminoimidazolecarboxamide formyltransferase / IMP cyclohydrolase: purH.

## Valine/isoleucine biosynthesis, pyruvate => valine / 2-oxobutanoate => isoleucine (module M00019, complete in this genome)
(1) Pyruvate <=> (S)-2-Acetolactate. (S)-2-Acetolactate + CO2 <=> 2 Pyruvate (R00226, EC 2.2.1.6). Catalysed by acetolactate synthase I/III small subunit: ilvN (IT895_15735).
(2) (S)-2-Acetolactate <=> 3-Hydroxy-3-methyl-2-oxobutanoic acid (R05071, EC 1.1.1.86). Catalysed by ketol-acid reductoisomerase: ilvC (IT895_15725).
(3) 3-Hydroxy-3-methyl-2-oxobutanoic acid => (R)-2,3-Dihydroxy-3-methylbutanoate. (R)-2,3-Dihydroxy-3-methylbutanoate + NADP+ <=> 3-Hydroxy-3-methyl-2-oxobutanoic acid + NADPH + H+ (R04440, EC 1.1.1.86). Catalysed by ketol-acid reductoisomerase: ilvC.
* Alternative to steps 2-3: (S)-2-Acetolactate => (R)-2,3-Dihydroxy-3-methylbutanoate. (R)-2,3-Dihydroxy-3-methylbutanoate + NADP+ <=> (S)-2-Acetolactate + NADPH + H+ (R04439, EC 1.1.1.86). Catalysed by ketol-acid reductoisomerase: ilvC.
(4) (R)-2,3-Dihydroxy-3-methylbutanoate <=> 3-Methyl-2-oxobutanoic acid. (R)-2,3-Dihydroxy-3-methylbutanoate <=> 3-Methyl-2-oxobutanoic acid + H2O (R04441, EC 4.2.1.9). Catalysed by dihydroxy-acid dehydratase: ilvD (IT895_04905).
(5) 3-Methyl-2-oxobutanoic acid <=> L-Valine. Reaction R01214.
(6) New starting compound: 2-Oxobutanoate <=> (S)-2-Aceto-2-hydroxybutanoate. Pyruvate + 2-Oxobutanoate <=> (S)-2-Aceto-2-hydroxybutanoate + CO2 (R08648, EC 2.2.1.6). Catalysed by acetolactate synthase I/III small subunit: ilvN.
(7) (S)-2-Aceto-2-hydroxybutanoate <=> (R)-3-Hydroxy-3-methyl-2-oxopentanoate (R05069, EC 1.1.1.86). Catalysed by ketol-acid reductoisomerase: ilvC.
(8) (R)-3-Hydroxy-3-methyl-2-oxopentanoate => (R)-2,3-Dihydroxy-3-methylpentanoate. (R)-2,3-Dihydroxy-3-methylpentanoate + NADP+ <=> (R)-3-Hydroxy-3-methyl-2-oxopentanoate + NADPH + H+ (R05068, EC 1.1.1.86). Catalysed by ketol-acid reductoisomerase: ilvC.
(9) (R)-2,3-Dihydroxy-3-methylpentanoate <=> (S)-3-Methyl-2-oxopentanoic acid. (R)-2,3-Dihydroxy-3-methylpentanoate <=> (S)-3-Methyl-2-oxopentanoic acid + H2O (R05070, EC 4.2.1.9). Catalysed by dihydroxy-acid dehydratase: ilvD.
(10) (S)-3-Methyl-2-oxopentanoic acid <=> L-Isoleucine. Reaction R02199.

## Cobalamin biosynthesis, cobyrinate a,c-diamide => cobalamin (module M00122, complete in this genome)
(1) Cob(II)yrinate a,c diamide <=> Adenosyl cobyrinate a,c diamide. 2 ATP + 2 Cob(II)yrinate a,c diamide + [Reduced NADPH---hemoprotein reductase] <=> 2 Triphosphate + 2 Adenosyl cobyrinate a,c diamide + [Oxidized NADPH---hemoprotein reductase] (R12184, EC 2.5.1.17). Catalysed by cob(I)alamin adenosyltransferase: cobO (IT895_07540), cobO (IT895_11235).
(2) Adenosyl cobyrinate a,c diamide <=> Adenosyl cobyrinate hexaamide. Reaction R05225.
(3) Adenosyl cobyrinate hexaamide <=> Adenosyl cobinamide. ATP + Adenosyl cobyrinate hexaamide + (R)-1-Aminopropan-2-ol <=> ADP + Orthophosphate + Adenosyl cobinamide (R07302, EC 6.3.1.10). Catalysed by adenosylcobinamide-phosphate synthase: cobD (IT895_07445).
(4) Adenosyl cobinamide <=> Adenosyl cobinamide phosphate. Adenosyl cobinamide + ATP <=> Adenosyl cobinamide phosphate + ADP (R05221, EC 2.7.1.156). Catalysed by adenosylcobinamide kinase / adenosylcobinamide-phosphate guanylyltransferase: IT895_07455. Alternatively: Adenosyl cobinamide + GTP <=> Adenosyl cobinamide phosphate + GDP (R06558, EC 2.7.1.156). Catalysed by adenosylcobinamide kinase / adenosylcobinamide-phosphate guanylyltransferase: IT895_07455.
* Alternative to steps 3-4: Adenosyl cobyrinate hexaamide <=> Adenosyl cobinamide phosphate. Adenosyl cobyrinate hexaamide + D-1-Aminopropan-2-ol O-phosphate + ATP <=> Adenosyl cobinamide phosphate + ADP + Orthophosphate (R06529, EC 6.3.1.10). Catalysed by adenosylcobinamide-phosphate synthase: cobD.
(5) Adenosyl cobinamide phosphate <=> Adenosine-GDP-cobinamide. Adenosyl cobinamide phosphate + GTP <=> Adenosine-GDP-cobinamide + Diphosphate (R05222, EC 2.7.7.62). Catalysed by adenosylcobinamide kinase / adenosylcobinamide-phosphate guanylyltransferase: IT895_07455.
(6) New starting compound: Dimethylbenzimidazole <=> N1-(5-Phospho-alpha-D-ribosyl)-5,6-dimethylbenzimidazole. Nicotinate D-ribonucleotide + Dimethylbenzimidazole <=> Nicotinate + N1-(5-Phospho-alpha-D-ribosyl)-5,6-dimethylbenzimidazole + H+ (R04148, EC 2.4.2.21). Catalysed by nicotinate-nucleotide--dimethylbenzimidazole phosphoribosyltransferase: cobT (IT895_07440).
(7) N1-(5-Phospho-alpha-D-ribosyl)-5,6-dimethylbenzimidazole <=> alpha-Ribazole. Reaction R04594.
(8) Adenosine-GDP-cobinamide + alpha-Ribazole <=> Cobamide coenzyme. Cobamide coenzyme + GMP <=> Adenosine-GDP-cobinamide + alpha-Ribazole (R05223, EC 2.7.8.26). Catalysed by adenosylcobinamide-GDP ribazoletransferase: cobS (IT895_07460).

## Histidine biosynthesis, PRPP => histidine (module M00026, complete in this genome)
(1) 5-Phospho-alpha-D-ribose 1-diphosphate <=> 1-(5-Phospho-D-ribosyl)-ATP. Reaction R01071.
(2) 1-(5-Phospho-D-ribosyl)-ATP <=> Phosphoribosyl-AMP. 1-(5-Phospho-D-ribosyl)-ATP + H2O <=> Phosphoribosyl-AMP + Diphosphate (R04035, EC 3.6.1.31). Catalysed by phosphoribosyl-ATP pyrophosphohydrolase: IT895_15455.
(3) Phosphoribosyl-AMP <=> 5-(5-Phospho-D-ribosylaminoformimino)-1-(5-phosphoribosyl)-imidazole-4-carboxamide. Phosphoribosyl-AMP + H2O <=> 5-(5-Phospho-D-ribosylaminoformimino)-1-(5-phosphoribosyl)-imidazole-4-carboxamide (R04037, EC 3.5.4.19). Catalysed by phosphoribosyl-AMP cyclohydrolase: hisI (IT895_09115).
(4) 5-(5-Phospho-D-ribosylaminoformimino)-1-(5-phosphoribosyl)-imidazole-4-carboxamide <=> N-(5'-Phospho-D-1'-ribulosylformimino)-5-amino-1-(5''-phospho-D-ribosyl)-4-imidazolecarboxamide (R04640, EC 5.3.1.16). Catalysed by phosphoribosylformimino-5-aminoimidazole carboxamide ribotide isomerase: hisA (IT895_01890).
(5) N-(5'-Phospho-D-1'-ribulosylformimino)-5-amino-1-(5''-phospho-D-ribosyl)-4-imidazolecarboxamide <=> D-erythro-1-(Imidazol-4-yl)glycerol 3-phosphate. N-(5'-Phospho-D-1'-ribulosylformimino)-5-amino-1-(5''-phospho-D-ribosyl)-4-imidazolecarboxamide + L-Glutamine <=> D-erythro-1-(Imidazol-4-yl)glycerol 3-phosphate + 1-(5'-Phosphoribosyl)-5-amino-4-imidazolecarboxamide + L-Glutamate (R04558, EC 4.3.2.10). Catalysed by imidazole glycerol-phosphate synthase subunit HisF: hisF (IT895_01885); imidazole glycerol-phosphate synthase subunit HisH: hisH (IT895_01895).
(6) D-erythro-1-(Imidazol-4-yl)glycerol 3-phosphate <=> 3-(Imidazol-4-yl)-2-oxopropyl phosphate. Reaction R03457.
(7) 3-(Imidazol-4-yl)-2-oxopropyl phosphate <=> L-Histidinol phosphate. L-Histidinol phosphate + 2-Oxoglutarate <=> 3-(Imidazol-4-yl)-2-oxopropyl phosphate + L-Glutamate (R03243, EC 2.6.1.9). Catalysed by histidinol-phosphate aminotransferase: IT895_01850.
(8) L-Histidinol phosphate <=> L-Histidinol. Reaction R03013.
(9) L-Histidinol <=> L-Histidinal. L-Histidinol + NAD+ <=> L-Histidinal + NADH + H+ (R03012, EC 1.1.1.23). Catalysed by histidinol dehydrogenase: hisD (IT895_11025).
(10) L-Histidinal <=> L-Histidine. L-Histidinal + H2O + NAD+ <=> L-Histidine + NADH + H+ (R01163, EC 1.1.1.23). Catalysed by histidinol dehydrogenase: hisD.

## Lysine biosynthesis, succinyl-DAP pathway, aspartate => lysine (module M00016, complete in this genome)
(1) L-Aspartate <=> 4-Phospho-L-aspartate. Reaction R00480.
(2) 4-Phospho-L-aspartate <=> L-Aspartate 4-semialdehyde. L-Aspartate 4-semialdehyde + Orthophosphate + NADP+ <=> 4-Phospho-L-aspartate + NADPH + H+ (R02291, EC 1.2.1.11). Catalysed by aspartate-semialdehyde dehydrogenase: asd (IT895_08150).
(3) L-Aspartate 4-semialdehyde <=> (2S,4S)-4-Hydroxy-2,3,4,5-tetrahydrodipicolinate. Reaction R10147.
(4) (2S,4S)-4-Hydroxy-2,3,4,5-tetrahydrodipicolinate <=> 2,3,4,5-Tetrahydrodipicolinate. 2,3,4,5-Tetrahydrodipicolinate + NAD+ + H2O <=> (2S,4S)-4-Hydroxy-2,3,4,5-tetrahydrodipicolinate + NADH + H+ (R04198, EC 1.17.1.8). Catalysed by 4-hydroxy-tetrahydrodipicolinate reductase: dapB (IT895_01470). Alternatively: 2,3,4,5-Tetrahydrodipicolinate + NADP+ + H2O <=> (2S,4S)-4-Hydroxy-2,3,4,5-tetrahydrodipicolinate + NADPH + H+ (R04199, EC 1.17.1.8). Catalysed by 4-hydroxy-tetrahydrodipicolinate reductase: dapB.
(5) 2,3,4,5-Tetrahydrodipicolinate <=> N-Succinyl-2-L-amino-6-oxoheptanedioate. Succinyl-CoA + 2,3,4,5-Tetrahydrodipicolinate + H2O <=> CoA + N-Succinyl-2-L-amino-6-oxoheptanedioate (R04365, EC 2.3.1.117). Catalysed by 2,3,4,5-tetrahydropyridine-2,6-dicarboxylate N-succinyltransferase: dapD (IT895_02480).
(6) N-Succinyl-2-L-amino-6-oxoheptanedioate <=> N-Succinyl-LL-2,6-diaminoheptanedioate. Reaction R04475.
(7) N-Succinyl-LL-2,6-diaminoheptanedioate <=> LL-2,6-Diaminoheptanedioate. N-Succinyl-LL-2,6-diaminoheptanedioate + H2O <=> Succinate + LL-2,6-Diaminoheptanedioate (R02734, EC 3.5.1.18). Catalysed by succinyl-diaminopimelate desuccinylase: dapE (IT895_02475).
(8) LL-2,6-Diaminoheptanedioate <=> meso-2,6-Diaminoheptanedioate (R02735, EC 5.1.1.7). Catalysed by diaminopimelate epimerase: dapF (IT895_18215).
(9) meso-2,6-Diaminoheptanedioate <=> L-Lysine. meso-2,6-Diaminoheptanedioate <=> L-Lysine + CO2 (R00451, EC 4.1.1.20). Catalysed by diaminopimelate decarboxylase: lysA (IT895_18220).

## Heme biosynthesis, plants and bacteria, glutamate => heme (module M00121, complete in this genome)
(1) L-Glutamate <=> L-Glutamyl-tRNA(Glu). Reaction R05578.
(2) L-Glutamyl-tRNA(Glu) <=> (S)-4-Amino-5-oxopentanoate. Reaction R04109.
(3) (S)-4-Amino-5-oxopentanoate <=> 5-Aminolevulinate. 5-Aminolevulinate <=> (S)-4-Amino-5-oxopentanoate (R02272, EC 5.4.3.8). Catalysed by glutamate-1-semialdehyde 2,1-aminomutase: hemL (IT895_19245).
(4) 5-Aminolevulinate <=> Porphobilinogen. 2 5-Aminolevulinate <=> Porphobilinogen + 2 H2O (R00036, EC 4.2.1.24). Catalysed by porphobilinogen synthase: hemB (IT895_15480).
(5) Porphobilinogen <=> Hydroxymethylbilane. 4 Porphobilinogen + H2O <=> Hydroxymethylbilane + 4 Ammonia (R00084, EC 2.5.1.61). Catalysed by hydroxymethylbilane synthase: hemC (IT895_18240).
(6) Hydroxymethylbilane <=> Uroporphyrinogen III. Reaction R03165.
(7) Uroporphyrinogen III <=> Coproporphyrinogen III. Uroporphyrinogen III <=> Coproporphyrinogen III + 4 CO2 (R03197, EC 4.1.1.37). Catalysed by uroporphyrinogen decarboxylase: hemE (IT895_17825).
(8) Coproporphyrinogen III <=> Protoporphyrinogen IX. Coproporphyrinogen III + Oxygen <=> Protoporphyrinogen IX + 2 CO2 + 2 H2O (R03220, EC 1.3.3.3). Catalysed by coproporphyrinogen III oxidase: hemF (IT895_02965). Alternatively: Coproporphyrinogen III + 2 S-Adenosyl-L-methionine <=> Protoporphyrinogen IX + 2 CO2 + 2 L-Methionine + 2 5'-Deoxyadenosine (R06895, EC 1.3.98.3). Catalysed by oxygen-independent coproporphyrinogen III oxidase: hemN (IT895_15190).
(9) Protoporphyrinogen IX <=> Protoporphyrin. Protoporphyrinogen IX + 3 Acceptor <=> Protoporphyrin + 3 Reduced acceptor (R12605, EC 1.3.99.-). Catalysed by protoporphyrinogen IX oxidase: hemJ (IT895_19235).
(10) Protoporphyrin <=> Heme. Reaction R00310.

## C5 isoprenoid biosynthesis, non-mevalonate pathway (module M00096, complete in this genome)
(1) D-Glyceraldehyde 3-phosphate + Pyruvate <=> 1-Deoxy-D-xylulose 5-phosphate. Pyruvate + D-Glyceraldehyde 3-phosphate <=> 1-Deoxy-D-xylulose 5-phosphate + CO2 (R05636, EC 2.2.1.7). Catalysed by 1-deoxy-D-xylulose-5-phosphate synthase: dxs (IT895_17795).
(2) 1-Deoxy-D-xylulose 5-phosphate <=> 2-C-Methyl-D-erythritol 4-phosphate. Reaction R05688.
(3) 2-C-Methyl-D-erythritol 4-phosphate <=> 4-(Cytidine 5'-diphospho)-2-C-methyl-D-erythritol. Reaction R05633.
(4) 4-(Cytidine 5'-diphospho)-2-C-methyl-D-erythritol <=> 2-Phospho-4-(cytidine 5'-diphospho)-2-C-methyl-D-erythritol. 4-(Cytidine 5'-diphospho)-2-C-methyl-D-erythritol + ATP <=> 2-Phospho-4-(cytidine 5'-diphospho)-2-C-methyl-D-erythritol + ADP (R05634, EC 2.7.1.148). Catalysed by 4-diphosphocytidyl-2-C-methyl-D-erythritol kinase: ispE (IT895_06375).
(5) 2-Phospho-4-(cytidine 5'-diphospho)-2-C-methyl-D-erythritol <=> 2-C-Methyl-D-erythritol 2,4-cyclodiphosphate. 2-Phospho-4-(cytidine 5'-diphospho)-2-C-methyl-D-erythritol <=> 2-C-Methyl-D-erythritol 2,4-cyclodiphosphate + CMP (R05637, EC 4.6.1.12). Catalysed by 2-C-methyl-D-erythritol 2,4-cyclodiphosphate synthase: ispF (IT895_14585).
(6) 2-C-Methyl-D-erythritol 2,4-cyclodiphosphate <=> 1-Hydroxy-2-methyl-2-butenyl 4-diphosphate. 2-C-Methyl-D-erythritol 2,4-cyclodiphosphate + 2 Reduced ferredoxin <=> 1-Hydroxy-2-methyl-2-butenyl 4-diphosphate + H2O + 2 Oxidized ferredoxin (R08689, EC 1.17.7.1). Catalysed by (E)-4-hydroxy-3-methylbut-2-enyl-diphosphate synthase: ispG (IT895_03005). Alternatively: 1-Hydroxy-2-methyl-2-butenyl 4-diphosphate + H2O + Oxidized flavodoxin <=> 2-C-Methyl-D-erythritol 2,4-cyclodiphosphate + Reduced flavodoxin (R10859, EC 1.17.7.3). Catalysed by (E)-4-hydroxy-3-methylbut-2-enyl-diphosphate synthase: ispG.
(7) 1-Hydroxy-2-methyl-2-butenyl 4-diphosphate <=> Isopentenyl diphosphate. 1-Hydroxy-2-methyl-2-butenyl 4-diphosphate + 2 Reduced ferredoxin + 2 H+ <=> Isopentenyl diphosphate + 2 Oxidized ferredoxin + H2O (R05884, EC 1.17.7.4). Catalysed by 4-hydroxy-3-methylbut-2-en-1-yl diphosphate reductase: ispH (IT895_15905).
(8) Isopentenyl diphosphate <=> Dimethylallyl diphosphate (R01123, EC 5.3.3.2). Catalysed by isopentenyl-diphosphate Delta-isomerase: IT895_03895.

## UDP-MurNAc biosynthesis, Fru-6P => UDP-MurNAc (module M00995, complete in this genome)
(1) D-Fructose 6-phosphate <=> D-Glucosamine 6-phosphate. L-Glutamine + D-Fructose 6-phosphate <=> L-Glutamate + D-Glucosamine 6-phosphate (R00768, EC 2.6.1.16). Catalysed by glutamine---fructose-6-phosphate transaminase (isomerizing): glmS (IT895_19110).
